Cardiolipin Biosynthesis CL(18:2(9Z,12Z)/20:5(5Z,8Z,11Z,14Z,17Z)/14:0/18:4(6Z,9Z,12Z,15Z)) (SMP0658336)

Organism: Rattus norvegicus
Category: Metabolite Pathway / Metabolic

Description
Cardiolipin (CL) is an important component of the inner mitochondrial membrane where it constitutes about 20% of the total lipid composition. It is essential for the optimal function of numerous enzymes that are involved in mitochondrial energy metabolism (Wikipedia). Cardiolipin biosynthesis occurs mainly in the mitochondria, but there also exists an alternative synthesis route for CDP-diacylglycerol that takes place in the endoplasmic reticulum. This second route may supplement this pathway. All membrane-localized enzymes are coloured dark green in the image. First, dihydroxyacetone phosphate (or glycerone phosphate) from glycolysis is used by the cytosolic enzyme glycerol-3-phosphate dehydrogenase [NAD(+)] to synthesize sn-glycerol 3-phosphate. Second, the mitochondrial outer membrane enzyme glycerol-3-phosphate acyltransferase esterifies an acyl-group to the sn-1 position of sn-glycerol 3-phosphate to form 1-acyl-sn-glycerol 3-phosphate (lysophosphatidic acid or LPA). Third, the enzyme 1-acyl-sn-glycerol-3-phosphate acyltransferase converts LPA into phosphatidic acid (PA or 1,2-diacyl-sn-glycerol 3-phosphate) by esterifying an acyl-group to the sn-2 position of the glycerol backbone. PA is then transferred to the inner mitochondrial membrane to continue cardiolipin synthesis. Fourth, magnesium-dependent phosphatidate cytidylyltransferase catalyzes the conversion of PA into CDP-diacylglycerol. Fifth, CDP-diacylglycerol--glycerol-3-phosphate 3-phosphatidyltransferase synthesizes phosphatidylglycerophosphate (PGP). Sixth, phosphatidylglycerophosphatase and protein-tyrosine phosphatase dephosphorylates PGP to form phosphatidylglycerol (PG). Last, cardiolipin synthase catalyzes the synthesis of cardiolipin by transferring a phosphatidyl group from a second CDP-diacylglycerol to PG. It requires a divalent metal cation cofactor.

References
PMID 15057822, PMID 22673903, PMID 15489334, PMID 15632090